# Glycolysis / Gluconeogenesis - Chlamydia psittaci CP3
KEGG pathway cpsc00010
Organism: Chlamydia psittaci CP3 (Prokaryotes > Bacteria > Chlamydiota > Chlamydia)
Projected from a reference pathway through KEGG orthologs, so not all of it need apply to this organism.
Class: Metabolism > Carbohydrate metabolism

Glycolysis is the process of converting glucose into pyruvate and generating small amounts of ATP (energy) and NADH (reducing power). It is a central pathway that produces important precursor metabolites: six-carbon compounds of glucose-6P and fructose-6P and three-carbon compounds of glycerone-P, glyceraldehyde-3P, glycerate-3P, phosphoenolpyruvate, and pyruvate. Acetyl-CoA, another important precursor metabolite, is produced by oxidative decarboxylation of pyruvate. When the enzyme genes of this pathway are examined in completely sequenced genomes, the reaction steps of three-carbon compounds from glycerone-P to pyruvate form a conserved core module, which is found in almost all organisms and which sometimes contains operon structures in bacterial genomes. Gluconeogenesis is a synthesis pathway of glucose from noncarbohydrate precursors. It is essentially a reversal of glycolysis with minor variations of alternative paths.

[Glycolysis, core module involving three-carbon compounds (module M00002, complete in this genome)]
1) Glycerone phosphate <=> D-Glyceraldehyde 3-phosphate. D-Glyceraldehyde 3-phosphate <=> Glycerone phosphate (R01015, EC 5.3.1.1). Catalysed by triosephosphate isomerase (TIM): tpiA (B711_0363).
2) D-Glyceraldehyde 3-phosphate <=> 3-Phospho-D-glyceroyl phosphate. D-Glyceraldehyde 3-phosphate + Orthophosphate + NAD+ <=> 3-Phospho-D-glyceroyl phosphate + NADH + H+ (R01061, EC 1.2.1.12). Catalysed by glyceraldehyde 3-phosphate dehydrogenase (phosphorylating): gap (B711_0136).
3) 3-Phospho-D-glyceroyl phosphate <=> 3-Phospho-D-glycerate. ATP + 3-Phospho-D-glycerate <=> ADP + 3-Phospho-D-glyceroyl phosphate (R01512, EC 2.7.2.3). Catalysed by phosphoglycerate kinase: pgk (B711_0076).
4) 3-Phospho-D-glycerate <=> 2-Phospho-D-glycerate. 2-Phospho-D-glycerate <=> 3-Phospho-D-glycerate (R01518, EC 5.4.2.11). Catalysed by 2,3-bisphosphoglycerate-dependent phosphoglycerate mutase: gpm1 (B711_1031).
5) 2-Phospho-D-glycerate <=> Phosphoenolpyruvate. 2-Phospho-D-glycerate <=> Phosphoenolpyruvate + H2O (R00658, EC 4.2.1.11). Catalysed by enolase 1/2/3: eno (B711_1100).
6) Phosphoenolpyruvate => Pyruvate. ATP + Pyruvate <=> ADP + Phosphoenolpyruvate (R00200, EC 2.7.1.40). Catalysed by pyruvate kinase: pyk (B711_0781).

[Pyruvate oxidation, pyruvate => acetyl-CoA (module M00307, complete in this genome)]
1) Pyruvate + Thiamin diphosphate => 2-(alpha-Hydroxyethyl)thiamine diphosphate. Pyruvate + Thiamin diphosphate <=> 2-(alpha-Hydroxyethyl)thiamine diphosphate + CO2 (R00014, EC 1.2.4.1). Catalysed by pyruvate dehydrogenase E1 component subunit alpha: pdhA (B711_0554); pyruvate dehydrogenase E1 component subunit beta: pdhB (B711_0553).
2) 2-(alpha-Hydroxyethyl)thiamine diphosphate + Enzyme N6-(lipoyl)lysine <=> [Dihydrolipoyllysine-residue acetyltransferase] S-acetyldihydrolipoyllysine + Thiamin diphosphate (R03270, EC 1.2.4.1). Catalysed by pyruvate dehydrogenase E1 component subunit alpha: pdhA; pyruvate dehydrogenase E1 component subunit beta: pdhB.
3) [Dihydrolipoyllysine-residue acetyltransferase] S-acetyldihydrolipoyllysine <=> Acetyl-CoA + Enzyme N6-(dihydrolipoyl)lysine. Acetyl-CoA + Enzyme N6-(dihydrolipoyl)lysine <=> CoA + [Dihydrolipoyllysine-residue acetyltransferase] S-acetyldihydrolipoyllysine (R02569, EC 2.3.1.12). Catalysed by pyruvate dehydrogenase E2 component (dihydrolipoyllysine-residue acetyltransferase): B711_0552.
  Alternative to steps 1-3: Pyruvate => Acetyl-CoA. Pyruvate + CoA + NAD+ <=> Acetyl-CoA + CO2 + NADH + H+ (R00209, EC 1.2.1.104). Catalysed by pyruvate dehydrogenase E1 component subunit alpha: pdhA; pyruvate dehydrogenase E1 component subunit beta: pdhB; dihydrolipoyl dehydrogenase: lpdA (B711_1065); pyruvate dehydrogenase E2 component (dihydrolipoyllysine-residue acetyltransferase): B711_0552.
4) Enzyme N6-(dihydrolipoyl)lysine <=> Enzyme N6-(lipoyl)lysine. Enzyme N6-(dihydrolipoyl)lysine + NAD+ <=> Enzyme N6-(lipoyl)lysine + NADH + H+ (R07618, EC 1.8.1.4). Catalysed by dihydrolipoyl dehydrogenase: lpdA.

[Glycolysis (Embden-Meyerhof pathway), glucose => pyruvate (module M00001, partly present)]
1) alpha-D-Glucose => alpha-D-Glucose 6-phosphate. Reaction R01786 or R02189 or R09085. No gene is listed for this step.
2) alpha-D-Glucose 6-phosphate <=> D-Fructose 6-phosphate (R13199, EC 5.3.1.9). Catalysed by glucose-6-phosphate isomerase: B711_0845.
3) D-Fructose 6-phosphate => D-Fructose 1,6-bisphosphate. ATP + D-Fructose 6-phosphate <=> ADP + D-Fructose 1,6-bisphosphate (R00756, EC 2.7.1.11). Catalysed by 6-phosphofructokinase 1: B711_0702.
4) D-Fructose 1,6-bisphosphate <=> Glycerone phosphate + D-Glyceraldehyde 3-phosphate (R01068, EC 4.1.2.13). Catalysed by fructose-bisphosphate aldolase, class I: B711_0576.
5) Glycerone phosphate <=> D-Glyceraldehyde 3-phosphate. Reaction R01015 (tpiA), as in step 1 of module M00002.
6) D-Glyceraldehyde 3-phosphate <=> 3-Phospho-D-glyceroyl phosphate. Reaction R01061 (gap), as in step 2 of module M00002.
7) 3-Phospho-D-glyceroyl phosphate <=> 3-Phospho-D-glycerate. Reaction R01512 (pgk), as in step 3 of module M00002.
8) 3-Phospho-D-glycerate <=> 2-Phospho-D-glycerate. Reaction R01518 (gpm1), as in step 4 of module M00002.
9) 2-Phospho-D-glycerate <=> Phosphoenolpyruvate. Reaction R00658 (eno), as in step 5 of module M00002.
10) Phosphoenolpyruvate => Pyruvate. Reaction R00200 (pyk), as in step 6 of module M00002.

[Gluconeogenesis, oxaloacetate => fructose-6P (module M00003, partly present)]
1) Oxaloacetate => Phosphoenolpyruvate. GTP + Oxaloacetate <=> GDP + Phosphoenolpyruvate + CO2 (R00431, EC 4.1.1.32). Catalysed by phosphoenolpyruvate carboxykinase (GTP): B711_1044. Alternatively: ITP + Oxaloacetate <=> IDP + Phosphoenolpyruvate + CO2 (R00726, EC 4.1.1.32). Catalysed by phosphoenolpyruvate carboxykinase (GTP): B711_1044.
2) Phosphoenolpyruvate <=> 2-Phospho-D-glycerate. Reaction R00658 (eno), as in step 5 of module M00002.
3) 2-Phospho-D-glycerate <=> 3-Phospho-D-glycerate. Reaction R01518 (gpm1), as in step 4 of module M00002.
4) 3-Phospho-D-glycerate <=> 3-Phospho-D-glyceroyl phosphate. Reaction R01512 (pgk), as in step 3 of module M00002.
5) 3-Phospho-D-glyceroyl phosphate <=> D-Glyceraldehyde 3-phosphate. Reaction R01061 (gap), as in step 2 of module M00002.
6) D-Glyceraldehyde 3-phosphate <=> Glycerone phosphate. Reaction R01015 (tpiA), as in step 1 of module M00002.
7) Glycerone phosphate + D-Glyceraldehyde 3-phosphate <=> D-Fructose 1,6-bisphosphate. Reaction R01068 (B711_0576), as in step 4 of module M00001.
8) D-Fructose 1,6-bisphosphate => D-Fructose 6-phosphate. Reaction R00762. No gene is listed for this step.

[Further reactions]
  alpha-D-Glucose 6-phosphate <=> beta-D-Glucose 6-phosphate (R02739, EC 5.3.1.9). Catalysed by glucose-6-phosphate isomerase: B711_0845.
  alpha-D-Glucose 6-phosphate <=> beta-D-Fructose 6-phosphate (R02740, EC 5.3.1.9). Catalysed by glucose-6-phosphate isomerase: B711_0845.
  D-Fructose 6-phosphate <=> D-Fructose 1,6-bisphosphate. Diphosphate + D-Fructose 6-phosphate <=> Orthophosphate + D-Fructose 1,6-bisphosphate (R00764, EC 2.7.1.90). Catalysed by diphosphate-dependent phosphofructokinase: B711_0704.

[Compounds on the reference map, across all species]
Pyruvate; Acetyl-CoA; D-Glucose; Acetate; Oxaloacetate; Thiamin diphosphate; Phosphoenolpyruvate; Acetaldehyde; D-Fructose 6-phosphate; D-Glucose 1-phosphate; Glycerone phosphate; D-Glyceraldehyde 3-phosphate; (S)-Lactate; 3-Phospho-D-glycerate; beta-D-Glucose; 3-Phospho-D-glyceroyl phosphate; alpha-D-Glucose; D-Fructose 1,6-bisphosphate; Ethanol; 2-Phospho-D-glycerate; alpha-D-Glucose 6-phosphate; 2,3-Bisphospho-D-glycerate; beta-D-Glucose 6-phosphate; Salicin; 2-(alpha-Hydroxyethyl)thiamine diphosphate; Arbutin; Arbutin 6-phosphate; Salicin 6-phosphate; Enzyme N6-(lipoyl)lysine; Enzyme N6-(dihydrolipoyl)lysine; [Dihydrolipoyllysine-residue acetyltransferase] S-acetyldihydrolipoyllysine

[Modules complete in this genome]
  Glycolysis, core module involving three-carbon compounds (M00002)
  Pyruvate oxidation, pyruvate => acetyl-CoA (M00307)

[Related pathways]
  Citrate cycle (TCA cycle); Pentose phosphate pathway; Starch and sucrose metabolism; Pyruvate metabolism; Propanoate metabolism; Carbon fixation by Calvin cycle
